Alkaliphilus_0 (cgj-tang/MAMBO_MCMC_run): Alanine, aspartate and glutamate metabolism
Organism: Alkaliphilus metalliredigens QYMF
17 reactions and 24 genes.
The model file names no subsystems; reactions are grouped by the subsystem or pathway that their identifiers have in BiGG, VMH, KEGG or MetaCyc, so a group may be only a fragment of its pathway.

reaction | equation | compartment | EC | gene rule | PMID
N-Acetyl-L-aspartate amidohydrolase | H2O + N-Acetyl-L-aspartate ⇌ Acetate + L-Aspartate | cytosol_0 | 3.5.1.15 | fig|293826.6.peg.4716 | -
L-Aspartic acid:oxygen oxidoreductase (deaminating) | H2O + O2 + L-Aspartate → NH3 + H2O2 + Oxaloacetate | cytosol_0 | 1.4.3.16, 1.4.3.2 | fig|293826.6.peg.18 | -
L-Aspartate:2-oxoglutarate aminotransferase | 2-Oxoglutarate + L-Aspartate ⇌ L-Glutamate + Oxaloacetate | cytosol_0 | 2.6.1.1 | (fig|293826.6.peg.2750) or (fig|293826.6.peg.4695) or (fig|293826.6.peg.2715) or (fig|293826.6.peg.528) or (fig|293826.6.peg.2287) | -
L glutamine D fructose 6 phosphate isomerase deaminating | L-Glutamine + D-fructose-6-phosphate ⇌ L-Glutamate + D-Glucosamine phosphate | cytosol_0 | 2.6.1.16 | fig|293826.6.peg.4426 | -
L-Glutamate:NAD+ oxidoreductase (deaminating) | H2O + NAD + L-Glutamate ⇌ NADH + NH3 + 2-Oxoglutarate + H+ | cytosol_0 | 1.4.1.2, 1.4.1.3, 1.4.1.4 | (fig|293826.6.peg.1238) or (fig|293826.6.peg.852) | -
4-Aminobutanoate:2-oxoglutarate aminotransferase | 2-Oxoglutarate + GABA ⇌ L-Glutamate + 4-Oxobutanoate | cytosol_0 | 2.6.1.19 | fig|293826.6.peg.729 | -
L-Glutamate:ammonia ligase (ADP-forming) | ATP + NH3 + L-Glutamate → ADP + Phosphate + L-Glutamine + H+ | cytosol_0 | 6.3.1.2 | (fig|293826.6.peg.1317) or ((fig|293826.6.peg.1352) or (fig|293826.6.peg.3490)) | -
L-Glutamine amidohydrolase | H2O + L-Glutamine → NH3 + L-Glutamate | cytosol_0 | 3.5.1.2, 3.5.1.38, 6.3.5.4 | fig|293826.6.peg.3752 | -
L-Glutamate:NADP+ oxidoreductase (deaminating) | H2O + NADP + L-Glutamate ⇌ NADPH + NH3 + 2-Oxoglutarate + H+ | cytosol_0 | 1.4.1.3, 1.4.1.4 | fig|293826.6.peg.1238 | -
L-Glutamate:NADP+ oxidoreductase (transaminating) | NADP + 2 L-Glutamate ⇌ NADPH + 2-Oxoglutarate + L-Glutamine + H+ | cytosol_0 | 1.4.1.13 | (fig|293826.6.peg.3501) and (fig|293826.6.peg.711) | -
L glutamate 1 carboxy lyase 4 aminobutanoate forming | L-Glutamate + H+ → CO2 + GABA | cytosol_0 | 4.1.1.15 | fig|293826.6.peg.159 | -
L-Aspartate:ammonia ligase (AMP-forming) | ATP + NH3 + L-Aspartate → PPi + AMP + 2 H+ + L-Asparagine | cytosol_0 | 6.3.1.1, 6.3.5.4 | fig|293826.6.peg.4797 | -
L-Asparagine amidohydrolase | H2O + L-Asparagine → NH3 + L-Aspartate | cytosol_0 | 3.5.1.1, 3.5.1.38 | fig|293826.6.peg.2294 | -
L-Citrulline:L-aspartate ligase (AMP-forming) | ATP + L-Aspartate + Citrulline ⇌ PPi + AMP + 2 H+ + L-Argininosuccinate | cytosol_0 | 6.3.4.5 | fig|293826.6.peg.686 | -
2 Nomega L argininosuccinate arginine lyase fumarate forming | L-Argininosuccinate ⇌ L-Arginine + Fumarate | cytosol_0 | 4.3.2.1 | fig|293826.6.peg.685 | -
L-Alanine:glyoxylate aminotransferase | L-Alanine + Glyoxalate ⇌ Pyruvate + Glycine | cytosol_0 | 2.6.1.44 | unknown gene and (fig|293826.6.peg.3714) | -
Carbon dioxide ammonia ligase ADP forming carbamate phosphorylating | H2O + 2 ATP + CO2 + NH3 ⇌ 2 ADP + Phosphate + 3 H+ + Carbamoylphosphate | cytosol_0 | 6.3.4.16, 6.3.4.16- | fig|293826.6.peg.195 | -